# Degradation of aromatic compounds - Campylobacter sputorum
KEGG pathway cspf01220
Organism: Campylobacter sputorum (Prokaryotes > Bacteria > Campylobacterota > Campylobacter)
Genes are placed on KEGG's reference pathway by orthology. The organism may not use every step.
Class: Pathway map

Microorganisms are known to be capable of degrading diverse chemical substances including man-made chemicals in the environment that are mostly aromatic compounds. This diagram illustrates combination patterns of reaction modules for biodegradation of aromatic compounds, consisting of three main types of ring dihydroxylation modules, followed by meta- or ortho-cleavage modules, together with an optional preprocessing module for converting methyl group to carboxyl group on the aromatic ring.

Reactions
2-Hydroxymuconate <=> gamma-Oxalocrotonate (R03966, EC 5.3.2.6). Catalysed by 4-oxalocrotonate tautomerase: CSF_0159, CSF_1651.
2-Hydroxy-5-methyl-cis,cis-muconate <=> 2-Oxo-5-methyl-cis-muconate (R05389, EC 5.3.2.6). Catalysed by 4-oxalocrotonate tautomerase: CSF_0159, CSF_1651.
Phenol => 4-Hydroxybenzoate. 4-Hydroxybenzoate <=> Phenol + CO2 (R01238, EC 4.1.1.61). Catalysed by flavin prenyltransferase: ubiX (CSF_1132).
